AGORA2 Blautia nov ERR2230116: Glyoxylate and dicarboxylate metabolism
Organism: Blautia nov ERR2230116
4 reactions and 8 genes.

- Formate + NAD+ → CO2 + NADH in the cytosol. Formate Dehydrogenase (EC 1.2.1.2), encoded by ERR2230116.contigs.RAST.CDS.972.
- glyoxylate + H2O + NAD+ → 2 H+ + NADH + oxalate(2-) in the cytosol. Glyoxylate Oxidase, encoded by ERR2230116.contigs.RAST.CDS.2301.
- 2-phosphonatoglycolate(3-) + H2O → glycolate + phosphate in the cytosol. Phosphoglycolate Phosphatase (EC 3.1.3.18), encoded by ERR2230116.contigs.RAST.CDS.3236 or ERR2230116.contigs.RAST.CDS.2871.
- L-tartrate → H2O + Oxaloacetate in the cytosol. L(+)-tartrate dehydratase (EC 4.2.1.32), encoded by (ERR2230116.contigs.RAST.CDS.3297 or ERR2230116.contigs.RAST.CDS.228) or (ERR2230116.contigs.RAST.CDS.3296 or ERR2230116.contigs.RAST.CDS.227).

Genes: ERR2230116.contigs.RAST.CDS.972, ERR2230116.contigs.RAST.CDS.2301, ERR2230116.contigs.RAST.CDS.3236, ERR2230116.contigs.RAST.CDS.2871, ERR2230116.contigs.RAST.CDS.3297, ERR2230116.contigs.RAST.CDS.228, ERR2230116.contigs.RAST.CDS.3296, ERR2230116.contigs.RAST.CDS.227